One subsystem of Ustilago Maydis Genome-Scale Metabolic Model (iAMB-RWTH-Aachen/Ustilago_maydis-GEM), a genome-scale metabolic model of Mycosarcoma maydis: 6 reactions.

1. alpha-D-galacturonate 1-phosphate phosphatase
   alpha-D-galacturonate 1-phosphate + H2O -> D-galactopyranuronate + phosphate  (cytoplasm)

2. RXN-14753
   D-galactopyranuronate <-> aldehydo-D-galacturonate  (cytoplasm)

3. rxn07491, EC 1.1.1.365
   aldehydo-D-galacturonate + NADPH + H+ -> aldehydo-L-galactonate + NADP+  (cytoplasm)

4. rxn07495
   aldehydo-L-galactonate + H+ -> L-galactono-1,4-lactone + H2O  (cytoplasm)

5. L-galactono-1,4-lactone dehydrogenase
   L-galactono-1,4-lactone + NADP+ -> L-ascorbate + NADPH + 2 H+  (cytoplasm)

6. UDPglucuronate 4-epimerase, EC 5.1.3.6
   UDP-alpha-D-glucuronate -> UDP-alpha-D-galacturonate  (cytoplasm)

Subsystem: L-ascorbate biosynthesis V (euglena, D-galacturonate pathway)